TCA cycle VI (Helicobacter) in Ectocarpus
Subsystem of 16bestgem Ectocarpus sp6 SP, a genome-scale metabolic model of Ectocarpus. It holds 4 reactions and 13 genes.

1. Citrate oxaloacetate-lyase ((pro-3S)-CH2COO- -> acetyl-CoA) (CITSYN-RXN)
   acetyl-CoA + H2O + oxaloacetate -> citrate + CoA + H+  (cytosol)
   Genes: (Ecto_sp6_S_contig78_16835_1) or (Ecto_sp6_S_contig64_15270_1 and Ecto_sp6_S_contig302_9310_1)

2. (S)-Malate hydro-lyase (FUMHYDR-RXN)
   (S)-malate <-> fumarate + H2O  (cytosol)
   Genes: (Ecto_sp6_S_contig59_14501_1) or (Ecto_sp6_S_contig57_14306_1) or (Ecto_sp6_S_contig90_18354_1) or (Ecto_sp6_S_contig16_4395_1)

3. FRD (R601-RXN)
   a menaquinol + fumarate <-> a menaquinone + succinate  (cytosol)
   Genes: (Ecto_sp6_S_contig81_17373_1) or (Ecto_sp6_S_contig40_11707_1) or (Ecto_sp6_S_contig37_10780_1) or (Ecto_sp6_S_contig6_14709_1) or (Ecto_sp6_S_contig11_1223_1)

4. IDH (ambiguous) (ISOCITDEH-RXN)
   D-threo-isocitrate + NADP+ <-> 2-oxoglutarate + CO2 + NADPH  (cytosol)
   Genes: Ecto_sp6_S_contig49_13071_1

Genes: Ecto_sp6_S_contig78_16835_1, Ecto_sp6_S_contig64_15270_1, Ecto_sp6_S_contig302_9310_1, Ecto_sp6_S_contig59_14501_1, Ecto_sp6_S_contig57_14306_1, Ecto_sp6_S_contig90_18354_1, Ecto_sp6_S_contig16_4395_1, Ecto_sp6_S_contig49_13071_1, Ecto_sp6_S_contig81_17373_1, Ecto_sp6_S_contig40_11707_1, Ecto_sp6_S_contig37_10780_1, Ecto_sp6_S_contig6_14709_1, Ecto_sp6_S_contig11_1223_1